One subsystem of AGORA2 Enterococcus faecium D344SRF, a genome-scale metabolic model of Enterococcus faecium D344SRF, version 2.01: 3 reactions and 8 genes.

1. Glucose-1-Phosphate Thymidylyltransferase, EC 2.7.7.24
   dTTP + D-Glucose 1-phosphate + proton => dTDP-glucose(2-) + Diphosphate  (cytosol)
   Genes: EDAG_RS10570 or rfbA [WP_002286449.1]

2. DTDPglucose 4, 6-Dehydratase, EC 4.2.1.46
   dTDP-glucose(2-) => dTDP-4-dehydro-6-deoxy-alpha-D-glucose(2-) + Water  (cytosol)
   Genes: EDAG_RS10580 or WP_002297059.1 or rfbB [WP_002296544.1] or EDAG_RS09025

3. ATP:D-ribose-5-phosphate 1-phosphotransferase
   ATP + alpha-D-Ribose 5-phosphate <=> ADP + proton + D-Ribose 1,5-bisphosphate  (cytosol)
   Genes: WP_002300128.1 or EDAG_RS11455

Subsystem: Nucleotide sugar metabolism